# Toluene degradation - Xanthomonas hortorum
KEGG pathway xhr00623
Organism: Xanthomonas hortorum (Prokaryotes > Bacteria > other Gammaproteobacteria > Xanthomonas)
Genes are placed on KEGG's reference pathway by orthology. The organism may not use every step.
Class: Metabolism > Xenobiotics biodegradation and metabolism

Reactions:
  Benzaldehyde => Benzoate. Benzaldehyde + NAD+ + H2O <=> Benzoate + NADH + H+ (R01419, EC 1.2.1.28). Catalysed by benzaldehyde dehydrogenase (NAD): XJ27_17580.
  3-Hydroxybenzaldehyde => 3-Hydroxybenzoate. 3-Hydroxybenzaldehyde + NAD+ + H2O <=> 3-Hydroxybenzoate + NADH + H+ (R07667, EC 1.2.1.28). Catalysed by benzaldehyde dehydrogenase (NAD): XJ27_17580.
  4-Hydroxybenzaldehyde => 4-Hydroxybenzoate. 4-Hydroxybenzaldehyde + NAD+ + H2O <=> 4-Hydroxybenzoate + NADH + H+ (R01293, EC 1.2.1.28). Catalysed by benzaldehyde dehydrogenase (NAD): XJ27_17580.
